One subsystem of Path2Models BMID000000141345, a genome-scale metabolic model of Rickettsia rickettsii (strain Iowa): 1 reaction and 1 gene.
The model assigns no subsystems; reactions are grouped by the KEGG pathway of their KEGG reaction, so a group may be only a fragment of its pathway. Arrows are two-way because the pipeline did not curate directions.

1. Protocatechuate:oxygen 3,4-oxidoreductase (decyclizing), EC 1.13.11.3
   2 H(+) + 3-carboxy-cis,cis-muconate(3-) <-> 3,4-dihydroxybenzoate + dioxygen  (intracellular)
   Genes: RrIowa_0649

Subsystem: Benzoate degradation